AGORA2 Acinetobacter baumannii AB 2007 16 27 01: Fatty acid oxidation
Organism: Acinetobacter baumannii AB 2007 16 27 01
8 reactions and 11 genes.

- Acetyl-CoA + Butanoyl-CoA ⇌ 3-Oxohexanoyl-CoA + CoA in the cytosol. acetyl-CoA C-acyltransferase (butanoyl-CoA) (r) (EC 2.3.1.16), encoded by (B750_RS0110675 or B750_RS0114435 or B750_RS0107880 or B750_RS0104160 or B750_RS0110630) or (B750_RS0110630 or B750_RS0114435 or B750_RS0118075 or B750_RS0107880 or B750_RS0110675 or B750_RS0111070 or B750_RS0108640 or B750_RS0104160). MetaNetX MNXR343.
- Acetyl-CoA + Hexanoyl-CoA (n-C6:0CoA) ⇌ 3-Oxooctanoyl-CoA + CoA in the cytosol. acetyl-CoA C-acyltransferase (hexanoyl-CoA) (r) (EC 2.3.1.16), encoded by B750_RS0114435 or B750_RS0107880 or B750_RS0104160 or B750_RS0110630 or B750_RS0110675. MetaNetX MNXR344.
- Acetyl-CoA + Octanoyl-CoA (n-C8:0CoA) ⇌ 3-Oxodecanoyl-CoA + CoA in the cytosol. acetyl-CoA C-acyltransferase (octanoyl-CoA) (r) (EC 2.3.1.16), encoded by B750_RS0110675 or B750_RS0114435 or B750_RS0107880 or B750_RS0110630 or B750_RS0104160. MetaNetX MNXR345.
- Acetyl-CoA + Decanoyl-CoA (n-C10:0CoA) ⇌ 3-Oxododecanoyl-CoA + CoA in the cytosol. acetyl-CoA C-acyltransferase (decanoyl-CoA) (r) (EC 2.3.1.16), encoded by B750_RS0110675 or B750_RS0107880 or B750_RS0114435 or B750_RS0104160 or B750_RS0110630. MetaNetX MNXR346.
- Acetyl-CoA + Dodecanoyl-CoA (n-C12:0CoA) ⇌ 3-Oxotetradecanoyl-CoA + CoA in the cytosol. acetyl-CoA C-acyltransferase (dodecanoyl-CoA) (r) (EC 2.3.1.16), encoded by B750_RS0110675 or B750_RS0110630 or B750_RS0104160 or B750_RS0107880 or B750_RS0114435. MetaNetX MNXR347.
- Acetyl-CoA + Tetradecanoyl-CoA (n-C14:0CoA) ⇌ 3-oxopalmitoyl-CoA(4-) + CoA in the cytosol. acetyl-CoA C-acyltransferase (tetradecanoyl-CoA) (r) (EC 2.3.1.16), encoded by B750_RS0110630 or B750_RS0104160 or B750_RS0107880 or B750_RS0114435 or B750_RS0110675. MetaNetX MNXR348.
- acyl carrier protein + Acetyl-CoA ⇌ Acetyl-ACP + CoA in the cytosol. Acetyl Coenzyme A Acp Transacylase (EC 2.3.1.38), encoded by B750_RS0109530 and unknown gene. MetaNetX MNXR35617.
- acyl carrier protein + Malonyl-CoA ⇌ CoA + Malonyl-[acyl-carrier protein] in the cytosol. Malonyl Coenzyme A-Acp Transacylase (EC 2.3.1.85), encoded by B750_RS0112155 or B750_RS0102040. MetaNetX MNXR35619.